Glyoxylate and dicarboxylate metabolism - Streptomyces sp. N50
KEGG pathway strk00630
Organism: Streptomyces sp. N50 (Prokaryotes > Bacteria > Actinomycetota > Streptomyces)
Derived from the reference map by orthology, which does not show that the pathway is active here.
Only part of this genome's gene assignments is listed here.
Class: Metabolism > Carbohydrate metabolism

Glyoxylate cycle (module M00012, partly present):
(1) Acetyl-CoA + Oxaloacetate <=> Citrate. Citrate + CoA <=> Acetyl-CoA + H2O + Oxaloacetate (R00351, EC 2.3.3.1). Catalysed by citrate synthase: R2B38_31680.
(2) Citrate <=> cis-Aconitate. Reaction R01325.
(3) cis-Aconitate <=> Isocitrate. Reaction R01900.
(4) Isocitrate => Glyoxylate. Reaction R00479.
(5) Acetyl-CoA + Glyoxylate <=> (S)-Malate. (S)-Malate + CoA <=> Acetyl-CoA + H2O + Glyoxylate (R00472, EC 2.3.3.9). Catalysed by malate synthase: aceB (R2B38_34160).
(6) (S)-Malate <=> Oxaloacetate. (S)-Malate + NAD+ <=> Oxaloacetate + NADH + H+ (R00342, EC 1.1.1.37). Catalysed by malate dehydrogenase: R2B38_25575.

Further reactions:
(R)-Methylmalonyl-CoA <=> Succinyl-CoA (R00833, EC 5.4.99.2). Catalysed by methylmalonyl-CoA mutase, C-terminal domain: R2B38_48480.
Hydrogen peroxide => Oxygen. 2 Hydrogen peroxide <=> Oxygen + 2 H2O (R00009, EC 1.11.1.6). Catalysed by catalase: R2B38_01555, R2B38_34015, R2B38_45410.
Glycine => Ammonia. Glycine + Tetrahydrofolate + NAD+ <=> 5,10-Methylenetetrahydrofolate + Ammonia + CO2 + NADH + H+ (R01221, EC 1.4.1.27). Catalysed by dihydrolipoyl dehydrogenase: lpdA (R2B38_09665), lpdA (R2B38_30710), lpdA (R2B38_45605); glycine cleavage system T protein (aminomethyltransferase): gcvT (R2B38_29605); glycine cleavage system H protein: gcvH (R2B38_29600).
Glyoxylate => 2-Hydroxy-3-oxopropanoate. 2 Glyoxylate <=> 2-Hydroxy-3-oxopropanoate + CO2 (R00013, EC 4.1.1.47). Catalysed by tartronate-semialdehyde synthase: gcl (R2B38_34005).
Formyl-CoA => Oxalyl-CoA + Formate. Formyl-CoA + Oxalate <=> Formate + Oxalyl-CoA (R07290, EC 2.8.3.16). Catalysed by formyl-CoA transferase: frc (R2B38_35210).
2-Oxoglutarate + Glyoxylate => 2-Hydroxy-3-oxoadipate. 2-Hydroxy-3-oxoadipate + CO2 <=> 2-Oxoglutarate + Glyoxylate (R00474, EC 2.2.1.5). Catalysed by multifunctional 2-oxoglutarate metabolism enzyme: R2B38_28370.
Hydroxypyruvate <=> 2-Hydroxy-3-oxopropanoate (R01394, EC 5.3.1.22). Catalysed by hydroxypyruvate isomerase: R2B38_49220.
Acetate => Acetyl-CoA. ATP + Acetate + CoA <=> AMP + Diphosphate + Acetyl-CoA (R00235, EC 6.2.1.1). Catalysed by acetyl-CoA synthetase: acs (R2B38_22250).
N-Formylderivatives => Formate. 10-Formyltetrahydrofolate + H2O <=> Formate + Tetrahydrofolate (R00944, EC 3.5.1.10). Catalysed by formyltetrahydrofolate deformylase: purU (R2B38_16950), purU (R2B38_35385), purU (R2B38_37410).
